One subsystem of EMBL GEMs Chryseobacterium antarcticum LMG 24720, a genome-scale metabolic model of Chryseobacterium antarcticum LMG 24720: 67 reactions and 12 genes.
The model file names no subsystems; reactions are grouped by the subsystem or pathway that their identifiers have in BiGG, VMH, KEGG or MetaCyc, so a group may be only a fragment of its pathway.

1. Diacylglycerol kinase (n-C12:0)
   1,2-Diacyl-sn-glycerol (didodecanoyl, n-C12:0) + ATP -> ADP + H+ + 1,2-didodecanoyl-sn-glycerol 3-phosphate  (cytosol)
   Genes: WP_034716232.1

2. CDP-diacylglycerol synthetase (n-C12:0), EC 2.7.7.41
   CTP + H+ + 1,2-didodecanoyl-sn-glycerol 3-phosphate -> CDP-1,2-didodecanoylglycerol + Diphosphate  (cytosol)
   Genes: WP_034717791.1 or WP_034718896.1

3. Phosphatidylserine syntase (n-C12:0), EC 2.7.8.8
   CDP-1,2-didodecanoylglycerol + L-Serine -> CMP + H+ + Phosphatidylserine (didodecanoyl, n-C12:0)  (cytosol)
   Genes: WP_034720011.1

4. Phosphatidylserine decarboxylase (n-C12:0), EC 4.1.1.65
   H+ + Phosphatidylserine (didodecanoyl, n-C12:0) -> CO2 + Phosphatidylethanolamine (didodecanoyl, n-C12:0)  (cytosol)
   Genes: WP_034717792.1 or WP_081864352.1

5. Diacylglycerol kinase (n-C14:0)
   1,2-Diacyl-sn-glycerol (ditetradecanoyl, n-C14:0) + ATP -> ADP + H+ + 1,2-ditetradecanoyl-sn-glycerol 3-phosphate  (cytosol)
   Genes: WP_034716232.1

6. CDP-diacylglycerol synthetase (n-C14:0), EC 2.7.7.41
   CTP + H+ + 1,2-ditetradecanoyl-sn-glycerol 3-phosphate -> CDP-1,2-ditetradecanoylglycerol + Diphosphate  (cytosol)
   Genes: WP_034717791.1 or WP_034718896.1

7. Phosphatidylserine syntase (n-C14:0)
   CDP-1,2-ditetradecanoylglycerol + L-Serine -> CMP + H+ + Phosphatidylserine (ditetradecanoyl, n-C14:0)  (cytosol)
   Genes: WP_034720011.1

8. Phosphatidylserine decarboxylase (n-C14:0)
   H+ + Phosphatidylserine (ditetradecanoyl, n-C14:0) -> CO2 + Phosphatidylethanolamine (ditetradecanoyl, n-C14:0)  (cytosol)
   Genes: WP_034717792.1 or WP_081864352.1

9. Diacylglycerol kinase (n-C14:1)
   1,2-Diacyl-sn-glycerol (ditetradec-7-enoyl, n-C14:1) + ATP -> ADP + H+ + 1,2-ditetradec-7-enoyl-sn-glycerol 3-phosphate  (cytosol)
   Genes: WP_034716232.1

10. CDP-diacylglycerol synthetase (n-C14:1), EC 2.7.7.41
   CTP + H+ + 1,2-ditetradec-7-enoyl-sn-glycerol 3-phosphate -> CDP-1,2-ditetradec-7-enoylglycerol + Diphosphate  (cytosol)
   Genes: WP_034717791.1

11. Phosphatidylserine syntase (n-C14:1)
   CDP-1,2-ditetradec-7-enoylglycerol + L-Serine -> CMP + H+ + Phosphatidylserine (ditetradec-7-enoyl, n-C14:1)  (cytosol)
   Genes: WP_034720011.1

12. Phosphatidylserine decarboxylase (n-C14:1)
   H+ + Phosphatidylserine (ditetradec-7-enoyl, n-C14:1) -> CO2 + Phosphatidylethanolamine (ditetradec-7-enoyl, n-C14:1)  (cytosol)
   Genes: WP_034717792.1

13. Diacylglycerol kinase (n-C16:0), EC 2.7.1.107
   1,2-Diacyl-sn-glycerol (dihexadecanoyl, n-C16:0) + ATP -> ADP + H+ + 1,2-dihexadecanoyl-sn-glycerol 3-phosphate  (cytosol)
   Genes: WP_034716232.1

14. CDP-diacylglycerol synthetase (n-C16:0), EC 2.7.7.41
   CTP + H+ + 1,2-dihexadecanoyl-sn-glycerol 3-phosphate -> CDP-1,2-dihexadecanoylglycerol + Diphosphate  (cytosol)
   Genes: WP_034717791.1 or WP_034718896.1

15. Phosphatidylglycerol synthase (n-C16:0), EC 2.7.8.5
   CDP-1,2-dihexadecanoylglycerol + Glycerol 3-phosphate -> CMP + H+ + Phosphatidylglycerophosphate (dihexadecanoyl, n-C16:0)  (cytosol)

16. Phosphatidylglycerol phosphate phosphatase (n-C16:0), EC 3.1.3.27
   H2O + Phosphatidylglycerophosphate (dihexadecanoyl, n-C16:0) -> Phosphatidylglycerol (dihexadecanoyl, n-C16:0) + Phosphate  (cytosol)

17. Phosphatidylserine syntase (n-C16:0), EC 2.7.8.8
   CDP-1,2-dihexadecanoylglycerol + L-Serine -> CMP + H+ + Phosphatidylserine (dihexadecanoyl, n-C16:0)  (cytosol)
   Genes: WP_034720011.1

18. Phosphatidylserine decarboxylase (n-C16:0), EC 4.1.1.65
   H+ + Phosphatidylserine (dihexadecanoyl, n-C16:0) -> CO2 + Phosphatidylethanolamine (dihexadecanoyl, n-C16:0)  (cytosol)
   Genes: WP_034717792.1 or WP_081864352.1

19. Diacylglycerol kinase (n-C16:1)
   1,2-Diacyl-sn-glycerol (dihexadec-9-enoyl, n-C16:1) + ATP -> ADP + H+ + 1,2-dihexadec-9-enoyl-sn-glycerol 3-phosphate  (cytosol)
   Genes: WP_034716232.1

20. CDP-diacylglycerol synthetase (n-C16:1), EC 2.7.7.41
   CTP + H+ + 1,2-dihexadec-9-enoyl-sn-glycerol 3-phosphate -> CDP-1,2-dihexadec-9-enoylglycerol + Diphosphate  (cytosol)
   Genes: WP_034717791.1 or WP_034718896.1

21. Phosphatidylserine syntase (n-C16:1), EC 2.7.8.8
   CDP-1,2-dihexadec-9-enoylglycerol + L-Serine -> CMP + H+ + Phosphatidylserine (dihexadec-9-enoyl, n-C16:1)  (cytosol)
   Genes: WP_034720011.1

22. Phosphatidylserine decarboxylase (n-C16:1), EC 4.1.1.65
   H+ + Phosphatidylserine (dihexadec-9-enoyl, n-C16:1) -> CO2 + Phosphatidylethanolamine (dihexadec-9enoyl, n-C16:1)  (cytosol)
   Genes: WP_034717792.1 or WP_081864352.1

23. Diacylglycerol kinase (n-C18:0)
   1,2-Diacyl-sn-glycerol (dioctadecanoyl, n-C18:0) + ATP -> ADP + H+ + 1,2-dioctadecanoyl-sn-glycerol 3-phosphate  (cytosol)
   Genes: WP_034716232.1

24. CDP-diacylglycerol synthetase (n-C18:0), EC 2.7.7.41
   CTP + H+ + 1,2-dioctadecanoyl-sn-glycerol 3-phosphate -> CDP-1,2-dioctadecanoylglycerol + Diphosphate  (cytosol)
   Genes: WP_034717791.1 or WP_034718896.1

25. Phosphatidylserine syntase (n-C18:0), EC 2.7.8.8
   CDP-1,2-dioctadecanoylglycerol + L-Serine -> CMP + H+ + Phosphatidylserine (dioctadecanoyl, n-C18:0)  (cytosol)
   Genes: WP_034720011.1

26. Phosphatidylserine decarboxylase (n-C18:0), EC 4.1.1.65
   H+ + Phosphatidylserine (dioctadecanoyl, n-C18:0) -> CO2 + Phosphatidylethanolamine (dioctadecanoyl, n-C18:0)  (cytosol)
   Genes: WP_034717792.1 or WP_081864352.1

27. Diacylglycerol kinase (n-C18:1)
   1,2-Diacyl-sn-glycerol (dioctadec-11-enoyl, n-C18:1) + ATP -> ADP + H+ + 1,2-dioctadec-11-enoyl-sn-glycerol 3-phosphate  (cytosol)
   Genes: WP_034716232.1

28. CDP-diacylglycerol synthetase (n-C18:1), EC 2.7.7.41
   CTP + H+ + 1,2-dioctadec-11-enoyl-sn-glycerol 3-phosphate -> CDP-1,2-dioctadec-11-enoylglycerol + Diphosphate  (cytosol)
   Genes: WP_034717791.1 or WP_034718896.1

29. Phosphatidylserine syntase (n-C18:1), EC 2.7.8.8
   CDP-1,2-dioctadec-11-enoylglycerol + L-Serine -> CMP + H+ + Phosphatidylserine (dioctadec-11-enoyl, n-C18:1)  (cytosol)
   Genes: WP_034720011.1

30. Phosphatidylserine decarboxylase (n-C18:1), EC 4.1.1.65
   H+ + Phosphatidylserine (dioctadec-11-enoyl, n-C18:1) -> CO2 + Phosphatidylethanolamine (dioctadec-11-enoyl, n-C18:1)  (cytosol)
   Genes: WP_034717792.1 or WP_081864352.1

31. Lysophospholipase L2 (2-acylglycerophosphotidate, n-C18:1)
   2-octadec-11-enoyl-sn-glycerol 3-phosphate + H2O -> Glycerol 3-phosphate + 2 H+ + Octadecenoate (n-C18:1)  (cytosol)
   Genes: WP_034716589.1

32. Glycerol-3-phosphate acyltransferase (C12:0), EC 2.3.1.15
   Dodecanoyl-ACP (n-C12:0ACP) + Glycerol 3-phosphate -> 1-dodecanoyl-sn-glycerol 3-phosphate + Acyl carrier protein  (cytosol)

33. 1-tetradecanoyl-sn-glycerol 3-phosphate O-acyltransferase (n-C12:0), EC 2.3.1.51
   1-dodecanoyl-sn-glycerol 3-phosphate + Dodecanoyl-ACP (n-C12:0ACP) -> Acyl carrier protein + 1,2-didodecanoyl-sn-glycerol 3-phosphate  (cytosol)
   Genes: WP_034717079.1 or WP_034719579.1 or WP_081864354.1

34. Glycerol-3-phosphate acyltransferase (C14:0), EC 2.3.1.15
   Glycerol 3-phosphate + Myristoyl-ACP (n-C14:0ACP) -> 1-tetradecanoyl-sn-glycerol 3-phosphate + Acyl carrier protein  (cytosol)

35. 1-tetradecanoyl-sn-glycerol 3-phosphate O-acyltransferase (n-C14:0), EC 2.3.1.51
   1-tetradecanoyl-sn-glycerol 3-phosphate + Myristoyl-ACP (n-C14:0ACP) -> Acyl carrier protein + 1,2-ditetradecanoyl-sn-glycerol 3-phosphate  (cytosol)
   Genes: WP_034717079.1 or WP_034719579.1 or WP_081864354.1

36. Glycerol-3-phosphate acyltransferase (C14:1), EC 2.3.1.15
   Glycerol 3-phosphate + Cis-tetradec-7-enoyl-[acyl-carrier protein] (n-C14:1) -> 1-tetradec-7-enoyl-sn-glycerol 3-phosphate + Acyl carrier protein  (cytosol)

37. 1-tetradec-7-enoyl-sn-glycerol 3-phosphate O-acyltransferase (n-C14:1), EC 2.3.1.51
   1-tetradec-7-enoyl-sn-glycerol 3-phosphate + Cis-tetradec-7-enoyl-[acyl-carrier protein] (n-C14:1) -> Acyl carrier protein + 1,2-ditetradec-7-enoyl-sn-glycerol 3-phosphate  (cytosol)
   Genes: WP_034717079.1 or WP_081864354.1

38. Glycerol-3-phosphate acyltransferase (C16:0), EC 2.3.1.15
   Glycerol 3-phosphate + Palmitoyl-ACP (n-C16:0ACP) -> 1-hexadecanoyl-sn-glycerol 3-phosphate + Acyl carrier protein  (cytosol)

39. 1-hexadecanoyl-sn-glycerol 3-phosphate O-acyltransferase (n-C16:0), EC 2.3.1.51
   1-hexadecanoyl-sn-glycerol 3-phosphate + Palmitoyl-ACP (n-C16:0ACP) -> Acyl carrier protein + 1,2-dihexadecanoyl-sn-glycerol 3-phosphate  (cytosol)
   Genes: WP_034717079.1 or WP_034719579.1 or WP_081864354.1

40. Glycerol-3-phosphate acyltransferase (C18:0), EC 2.3.1.15
   Glycerol 3-phosphate + Octadecanoyl-ACP (n-C18:0ACP) -> 1-octadecanoyl-sn-glycerol 3-phosphate + Acyl carrier protein  (cytosol)

41. 1-octadecanoyl-sn-glycerol 3-phosphate O-acyltransferase (n-C18:0), EC 2.3.1.51
   1-octadecanoyl-sn-glycerol 3-phosphate + Octadecanoyl-ACP (n-C18:0ACP) -> Acyl carrier protein + 1,2-dioctadecanoyl-sn-glycerol 3-phosphate  (cytosol)
   Genes: WP_034717079.1 or WP_034719579.1 or WP_081864354.1

42. Glycerol-3-phosphate acyltransferase (C18:1), EC 2.3.1.15
   Glycerol 3-phosphate + Cis-octadec-11-enoyl-[acyl-carrier protein] (n-C18:1) -> 1-octadec-11-enoyl-sn-glycerol 3-phosphate + Acyl carrier protein  (cytosol)

43. 1-octadec-7-enoyl-sn-glycerol 3-phosphate O-acyltransferase (n-C18:1), EC 2.3.1.51
   1-octadec-11-enoyl-sn-glycerol 3-phosphate + Cis-octadec-11-enoyl-[acyl-carrier protein] (n-C18:1) -> Acyl carrier protein + 1,2-dioctadec-11-enoyl-sn-glycerol 3-phosphate  (cytosol)
   Genes: WP_034717079.1 or WP_034719579.1 or WP_081864354.1

44. Glycerol-3-phosphate dehydrogenase (NAD), EC 1.1.1.94
   Glycerol 3-phosphate + Nicotinamide adenine dinucleotide <-> Dihydroxyacetone phosphate + H+ + Nicotinamide adenine dinucleotide - reduced  (cytosol)
   Genes: WP_034720225.1

45. Lysophospholipase L2 (2-acylglycerophosphoethanolamine, n-C12:0)
   2-Acyl-sn-glycero-3-phosphoethanolamine (n-C12:0) + H2O -> Dodecanoate (n-C12:0) + Sn-Glycero-3-phosphoethanolamine + H+  (cytosol)
   Genes: WP_034716589.1

46. Glycerophosphodiester phosphodiesterase (Glycerophosphoethanolamine), EC 3.1.4.46
   Sn-Glycero-3-phosphoethanolamine + H2O -> Ethanolamine + Glycerol 3-phosphate + H+  (cytosol)
   Genes: WP_051803806.1

47. Lysophospholipase L2 (2-acylglycerophosphoethanolamine, n-C14:0)
   2-Acyl-sn-glycero-3-phosphoethanolamine (n-C14:0) + H2O -> Sn-Glycero-3-phosphoethanolamine + H+ + Tetradecanoate (n-C14:0)  (cytosol)
   Genes: WP_034716589.1

48. Lysophospholipase L2 (2-acylglycerophosphoethanolamine, n-C14:1)
   2-Acyl-sn-glycero-3-phosphoethanolamine (n-C14:1) + H2O -> Sn-Glycero-3-phosphoethanolamine + H+ + Tetradecenoate (n-C14:1)  (cytosol)
   Genes: WP_034716589.1

49. Lysophospholipase L2 (2-acylglycerophosphoethanolamine, n-C16:0), EC 3.1.1.5
   2-Acyl-sn-glycero-3-phosphoethanolamine (n-C16:0) + H2O -> Sn-Glycero-3-phosphoethanolamine + H+ + Hexadecanoate (n-C16:0)  (cytosol)
   Genes: WP_034716589.1

50. Lysophospholipase L2 (2-acylglycerophosphoethanolamine, n-C18:0), EC 3.1.1.5
   2-Acyl-sn-glycero-3-phosphoethanolamine (n-C18:0) + H2O -> Sn-Glycero-3-phosphoethanolamine + H+ + Octadecanoate (n-C18:0)  (cytosol)
   Genes: WP_034716589.1

51. Lysophospholipase L2 (2-acylglycerophosphoglycerol, n-C16:0)
   2-Acyl-sn-glycero-3-phosphoglycerol (n-C16:0) + H2O -> Glycerophosphoglycerol + H+ + Hexadecanoate (n-C16:0)  (cytosol)
   Genes: WP_034716589.1

52. Glycerophosphodiester phosphodiesterase (Glycerophosphoglycerol), EC 3.1.4.46
   Glycerophosphoglycerol + H2O -> Glycerol + Glycerol 3-phosphate + H+  (cytosol)
   Genes: WP_051803806.1

53. Phosphatidate phosphatase (periplasmic, n-C12:0)
   H2O + 1,2-didodecanoyl-sn-glycerol 3-phosphate -> 1,2-Diacyl-sn-glycerol (didodecanoyl, n-C12:0) + Phosphate  (periplasm)

54. Phosphatidate phosphatase (periplasmic, n-C14:0)
   H2O + 1,2-ditetradecanoyl-sn-glycerol 3-phosphate -> 1,2-Diacyl-sn-glycerol (ditetradecanoyl, n-C14:0) + Phosphate  (periplasm)

55. Phosphatidate phosphatase (periplasmic, n-C14:1)
   H2O + 1,2-ditetradec-7-enoyl-sn-glycerol 3-phosphate -> 1,2-Diacyl-sn-glycerol (ditetradec-7-enoyl, n-C14:1) + Phosphate  (periplasm)

56. Phosphatidate phosphatase (periplasmic, n-C16:0), EC 3.1.3.4
   H2O + 1,2-dihexadecanoyl-sn-glycerol 3-phosphate -> 1,2-Diacyl-sn-glycerol (dihexadecanoyl, n-C16:0) + Phosphate  (periplasm)

57. Phosphatidate phosphatase (periplasmic, n-C16:1)
   H2O + 1,2-dihexadec-9-enoyl-sn-glycerol 3-phosphate -> 1,2-Diacyl-sn-glycerol (dihexadec-9-enoyl, n-C16:1) + Phosphate  (periplasm)

58. Phosphatidate phosphatase (periplasmic, n-C18:0)
   H2O + 1,2-dioctadecanoyl-sn-glycerol 3-phosphate -> 1,2-Diacyl-sn-glycerol (dioctadecanoyl, n-C18:0) + Phosphate  (periplasm)

59. Phosphatidate phosphatase (periplasmic, n-C18:1)
   H2O + 1,2-dioctadec-11-enoyl-sn-glycerol 3-phosphate -> 1,2-Diacyl-sn-glycerol (dioctadec-11-enoyl, n-C18:1) + Phosphate  (periplasm)

60. Phospholipase A1 (phosphatidate, n-C18:1) (periplasm)
   H2O + 1,2-dioctadec-11-enoyl-sn-glycerol 3-phosphate -> 2-octadec-11-enoyl-sn-glycerol 3-phosphate + Octadecenoate (n-C18:1)  (periplasm)

61. Phospholipase A1 (phosphatidylethanolamine, n-C12:0) (periplasm)
   H2O + Phosphatidylethanolamine (didodecanoyl, n-C12:0) -> 2-Acyl-sn-glycero-3-phosphoethanolamine (n-C12:0) + Dodecanoate (n-C12:0) + H+  (periplasm)

62. Phospholipase A1 (phosphatidylethanolamine, n-C14:0) (periplasm)
   H2O + Phosphatidylethanolamine (ditetradecanoyl, n-C14:0) -> 2-Acyl-sn-glycero-3-phosphoethanolamine (n-C14:0) + H+ + Tetradecanoate (n-C14:0)  (periplasm)

63. Phospholipase A1 (phosphatidylethanolamine, n-C14:1) (periplasm)
   H2O + Phosphatidylethanolamine (ditetradec-7-enoyl, n-C14:1) -> 2-Acyl-sn-glycero-3-phosphoethanolamine (n-C14:1) + H+ + Tetradecenoate (n-C14:1)  (periplasm)

64. Phospholipase A1 (phosphatidylethanolamine, n-C16:0) (periplasm), EC 3.1.1.32
   H2O + Phosphatidylethanolamine (dihexadecanoyl, n-C16:0) -> 2-Acyl-sn-glycero-3-phosphoethanolamine (n-C16:0) + H+ + Hexadecanoate (n-C16:0)  (periplasm)

65. Phospholipase A1 (phosphatidylethanolamine, n-C18:0) (periplasm), EC 3.1.1.32
   H2O + Phosphatidylethanolamine (dioctadecanoyl, n-C18:0) -> 2-Acyl-sn-glycero-3-phosphoethanolamine (n-C18:0) + H+ + Octadecanoate (n-C18:0)  (periplasm)

66. Phospholipase A1 (phosphatidylglycerol, n-C16:0) (periplasm)
   H2O + Phosphatidylglycerol (dihexadecanoyl, n-C16:0) -> 2-Acyl-sn-glycero-3-phosphoglycerol (n-C16:0) + H+ + Hexadecanoate (n-C16:0)  (periplasm)

67. Sulfite reductase
   5 H+ + 3 Nicotinamide adenine dinucleotide - reduced + Sulfite -> 3 H2O + Hydrogen sulfide + 3 Nicotinamide adenine dinucleotide  (cytosol)

Subsystem: Glycerophospholipid metabolism